Phenylalanine, tyrosine and tryptophan biosynthesis - Chlamydia psittaci NJ1
KEGG pathway cpsn00400
Organism: Chlamydia psittaci NJ1 (Prokaryotes > Bacteria > Chlamydiota > Chlamydia)
The steps and any description are KEGG's general ones. This genome's genes are matched to them by orthology.
Class: Metabolism > Amino acid metabolism

Shikimate pathway, phosphoenolpyruvate + erythrose-4P => chorismate (module M00022, complete in this genome):
Step 1: Phosphoenolpyruvate + D-Erythrose 4-phosphate => 2-Dehydro-3-deoxy-D-arabino-heptonate 7-phosphate. Phosphoenolpyruvate + D-Erythrose 4-phosphate + H2O <=> 2-Dehydro-3-deoxy-D-arabino-heptonate 7-phosphate + Orthophosphate (R01826, EC 2.5.1.54). Catalysed by 3-deoxy-7-phosphoheptulonate synthase: aroG (B712_0289).
Step 2: 2-Dehydro-3-deoxy-D-arabino-heptonate 7-phosphate => 3-Dehydroquinate. 2-Dehydro-3-deoxy-D-arabino-heptonate 7-phosphate <=> 3-Dehydroquinate + Orthophosphate (R03083, EC 4.2.3.4). Catalysed by 3-dehydroquinate synthase: aroB (B712_0777).
Step 3: 3-Dehydroquinate <=> 3-Dehydroshikimate. 3-Dehydroquinate <=> 3-Dehydroshikimate + H2O (R03084, EC 4.2.1.10). Catalysed by 3-dehydroquinate dehydratase / shikimate dehydrogenase: aroE (B712_0778).
Step 4: 3-Dehydroshikimate <=> Shikimate. Shikimate + NADP+ <=> 3-Dehydroshikimate + NADPH + H+ (R02413, EC 1.1.1.25). Catalysed by 3-dehydroquinate dehydratase / shikimate dehydrogenase: aroE.
Step 5: Shikimate => Shikimate 3-phosphate. ATP + Shikimate <=> ADP + Shikimate 3-phosphate (R02412, EC 2.7.1.71). Catalysed by shikimate kinase: B712_0775.
Step 6: Shikimate 3-phosphate <=> 5-O-(1-Carboxyvinyl)-3-phosphoshikimate. Phosphoenolpyruvate + Shikimate 3-phosphate <=> Orthophosphate + 5-O-(1-Carboxyvinyl)-3-phosphoshikimate (R03460, EC 2.5.1.19). Catalysed by 3-phosphoshikimate 1-carboxyvinyltransferase: aroA (B712_0774).
Step 7: 5-O-(1-Carboxyvinyl)-3-phosphoshikimate => Chorismate. 5-O-(1-Carboxyvinyl)-3-phosphoshikimate <=> Chorismate + Orthophosphate (R01714, EC 4.2.3.5). Catalysed by chorismate synthase: aroC (B712_0776).

Further reactions:
Phenylpyruvate <=> L-Phenylalanine. L-Phenylalanine + 2-Oxoglutarate <=> Phenylpyruvate + L-Glutamate (R00694, EC 2.6.1.1). Catalysed by aspartate aminotransferase: B712_0006.
3-(4-Hydroxyphenyl)pyruvate <=> L-Tyrosine. L-Tyrosine + 2-Oxoglutarate <=> 3-(4-Hydroxyphenyl)pyruvate + L-Glutamate (R00734, EC 2.6.1.1). Catalysed by aspartate aminotransferase: B712_0006.

Modules complete in this genome:
Shikimate pathway, phosphoenolpyruvate + erythrose-4P => chorismate (M00022)
